KBase model GCF_000015745.1: Tryptophan metabolism
Organism: Geobacillus thermodenitrificans NG80-2
7 reactions and 6 genes.
The model file names no subsystems; reactions are grouped by the subsystem or pathway that their identifiers have in BiGG, VMH, KEGG or MetaCyc, so a group may be only a fragment of its pathway.

- O2 + L-Tryptophan -> H2O + CO2 + Indole-3-acetamide in the cytosol. L-Tryptophan:oxygen 2-oxidoreductase(decarboxylating) (EC 1.13.12.3), encoded by GTNG_RS01555.
- H2O + Indole-3-acetamide -> NH3 + Indoleacetate in the cytosol. Indole-3-acetamide amidohydrolase (EC 3.5.1.4), encoded by GTNG_RS04620.
- H2O + 3-Hydroxy-L-kynurenine -> L-Alanine + H+ + 3-Hydroxyanthranilate in the cytosol. 3-Hydroxy-L-kynurenine hydrolase (EC 3.7.1.3), encoded by GTNG_RS16270.
- O2 + 3-Hydroxyanthranilate -> H+ + 2-Amino-3-carboxymuconate semialdehyde in the cytosol. 3-Hydroxyanthranilate:oxygen 3,4-oxidoreductase (decyclizing) (EC 1.13.11.6), encoded by GTNG_RS16225.
- 2-Amino-3-carboxymuconate semialdehyde -> H2O + Quinolinate in the cytosol. rxn02989, encoded by GTNG_RS16225.
- O2 + L-Tryptophan -> N-Formylkynurenine in the cytosol. L-tryptophan:oxygen 2,3-oxidoreductase (decyclizing) (EC 1.13.11.11, 1.13.11.52), encoded by GTNG_RS16280.
- H2O + N-Formylkynurenine <-> Formate + H+ + L-Kynurenine in the cytosol. N-Formyl-L-kynurenine amidohydrolase (EC 3.5.1.9), encoded by GTNG_RS16285.

Genes: GTNG_RS01555, GTNG_RS16270, GTNG_RS16225, GTNG_RS16285, GTNG_RS04620, GTNG_RS16280